A KEGG organism pathway
Organism: Thermococcus radiotolerans (Prokaryotes > Archaea > Methanobacteriota > Thermococcus)
Projected from a reference pathway through KEGG orthologs, so not all of it need apply to this organism.

## Reaction sequence 1
1. 3-Methyl-2-oxobutanoic acid => 2-Dehydropantoate. 5,10-Methylenetetrahydrofolate + 3-Methyl-2-oxobutanoic acid + H2O <=> Tetrahydrofolate + 2-Dehydropantoate (R01226, EC 2.1.2.11). Catalysed by 3-methyl-2-oxobutanoate hydroxymethyltransferase: A3L10_02200.
2. 2-Dehydropantoate => (R)-Pantoate. (R)-Pantoate + NADP+ <=> 2-Dehydropantoate + NADPH + H+ (R02472, EC 1.1.1.169). Catalysed by 2-dehydropantoate 2-reductase: A3L10_07515.
3. (R)-Pantoate => (R)-4-Phosphopantoate. ATP + (R)-Pantoate <=> ADP + (R)-4-Phosphopantoate (R09378, EC 2.7.1.169). Catalysed by pantoate kinase: A3L10_07935.
4. (R)-4-Phosphopantoate => D-4'-Phosphopantothenate. ATP + (R)-4-Phosphopantoate + beta-Alanine <=> AMP + Diphosphate + D-4'-Phosphopantothenate (R09379, EC 6.3.2.36). Catalysed by 4-phosphopantoate---beta-alanine ligase: A3L10_06985.
5. D-4'-Phosphopantothenate => (R)-4'-Phosphopantothenoyl-L-cysteine. CTP + D-4'-Phosphopantothenate + L-Cysteine <=> CMP + Diphosphate + (R)-4'-Phosphopantothenoyl-L-cysteine (R04231, EC 6.3.2.5). Catalysed by phosphopantothenoylcysteine decarboxylase / phosphopantothenate---cysteine ligase: A3L10_01850.
6. (R)-4'-Phosphopantothenoyl-L-cysteine => Pantetheine 4'-phosphate. (R)-4'-Phosphopantothenoyl-L-cysteine <=> Pantetheine 4'-phosphate + CO2 (R03269, EC 4.1.1.36). Catalysed by phosphopantothenoylcysteine decarboxylase / phosphopantothenate---cysteine ligase: A3L10_01850.
7. Pantetheine 4'-phosphate => Dephospho-CoA. ATP + Pantetheine 4'-phosphate <=> Diphosphate + Dephospho-CoA (R03035, EC 2.7.7.3). Catalysed by pantetheine-phosphate adenylyltransferase: A3L10_08495.
8. Dephospho-CoA => CoA. GTP + Dephospho-CoA <=> GDP + CoA (R12608, EC 2.7.1.237). Catalysed by GTP-dependent dephospho-CoA kinase: A3L10_09930.

## Reaction sequence 2
1. UMP <=> UDP. ATP + UMP <=> ADP + UDP (R00158, EC 2.7.4.22). Catalysed by uridylate kinase: A3L10_06845.
2. UDP <=> UTP. ATP + UDP <=> ADP + UTP (R00156, EC 2.7.4.6). Catalysed by nucleoside-diphosphate kinase: A3L10_01140.
3. UTP => CTP. ATP + UTP + Ammonia <=> ADP + Orthophosphate + CTP (R00571, EC 6.3.4.2). Catalysed by CTP synthase: pyrG (A3L10_04115). Alternatively: ATP + UTP + L-Glutamine + H2O <=> ADP + Orthophosphate + CTP + L-Glutamate (R00573, EC 6.3.4.2). Catalysed by CTP synthase: pyrG.
4. CTP <=> CDP. ATP + CDP <=> ADP + CTP (R00570, EC 2.7.4.6). Catalysed by nucleoside-diphosphate kinase: A3L10_01140.

## Reaction sequence 3
1. GTP => (8S)-3',8-Cyclo-7,8-dihydroguanosine 5'-triphosphate. GTP + S-Adenosyl-L-methionine + Reduced acceptor <=> (8S)-3',8-Cyclo-7,8-dihydroguanosine 5'-triphosphate + 5'-Deoxyadenosine + L-Methionine + Acceptor (R09394, EC 4.1.99.22). Catalysed by GTP 3',8-cyclase: A3L10_07185.
2. (8S)-3',8-Cyclo-7,8-dihydroguanosine 5'-triphosphate => Precursor Z. (8S)-3',8-Cyclo-7,8-dihydroguanosine 5'-triphosphate + H2O <=> Precursor Z + Diphosphate (R11372, EC 4.6.1.17). Catalysed by cyclic pyranopterin monophosphate synthase: A3L10_02240.
3. Precursor Z => Molybdopterin. Precursor Z + 2 Thiocarboxy-[sulfur-carrier protein] <=> Molybdopterin + 2 Sulfur-carrier protein (R09395, EC 2.8.1.12). Catalysed by molybdopterin synthase catalytic subunit: A3L10_08400.
4. Molybdopterin => Adenylated molybdopterin. ATP + Molybdopterin <=> Diphosphate + Adenylated molybdopterin (R09726, EC 2.7.7.75). Catalysed by molybdopterin adenylyltransferase: A3L10_02375.
5. Adenylated molybdopterin => Molybdoenzyme molybdenum cofactor. Adenylated molybdopterin + Molybdate <=> Molybdoenzyme molybdenum cofactor + AMP + H2O (R09735, EC 2.10.1.1). Catalysed by molybdopterin molybdotransferase: A3L10_00385, A3L10_02370.

## Reaction sequence 4
1. IMP => N6-(1,2-Dicarboxyethyl)-AMP. GTP + IMP + L-Aspartate <=> GDP + Orthophosphate + N6-(1,2-Dicarboxyethyl)-AMP (R01135, EC 6.3.4.4). Catalysed by adenylosuccinate synthase: A3L10_01390.
2. N6-(1,2-Dicarboxyethyl)-AMP => AMP. N6-(1,2-Dicarboxyethyl)-AMP <=> Fumarate + AMP (R01083, EC 4.3.2.2). Catalysed by adenylosuccinate lyase: A3L10_01265.
3. AMP => ADP. ATP + AMP <=> 2 ADP (R00127, EC 2.7.4.3). Catalysed by adenylate kinase: A3L10_01925, A3L10_05040, A3L10_05430; adenylate kinase: A3L10_03040.
4. ADP => ATP. ATP + NDP <=> ADP + Nucleoside triphosphate (R00331, EC 2.7.4.6). Catalysed by nucleoside-diphosphate kinase: A3L10_01140.

## Reaction sequence 5 (genes listed for only part of it)
1. L-Glutamine => Carbamoyl phosphate. Reaction R00575. No gene is listed for this step.
2. Carbamoyl phosphate => N-Carbamoyl-L-aspartate. Carbamoyl phosphate + L-Aspartate <=> Orthophosphate + N-Carbamoyl-L-aspartate (R01397, EC 2.1.3.2). Catalysed by aspartate carbamoyltransferase catalytic subunit: A3L10_07325; aspartate carbamoyltransferase regulatory subunit: A3L10_07330.
3. N-Carbamoyl-L-aspartate => (S)-Dihydroorotate. (S)-Dihydroorotate + H2O <=> N-Carbamoyl-L-aspartate (R01993, EC 3.5.2.3). Catalysed by dihydroorotase: A3L10_09230.
4. (S)-Dihydroorotate => Orotate. (S)-Dihydroorotate + NAD+ <=> Orotate + H+ + NADH (R01869, EC 1.3.1.14). Catalysed by dihydroorotate dehydrogenase electron transfer subunit: A3L10_09225; dihydroorotate dehydrogenase (NAD+) catalytic subunit: A3L10_06880.
5. Orotate + 5-Phospho-alpha-D-ribose 1-diphosphate => Orotidine 5'-phosphate. Orotidine 5'-phosphate + Diphosphate <=> Orotate + 5-Phospho-alpha-D-ribose 1-diphosphate (R01870, EC 2.4.2.10). Catalysed by orotate phosphoribosyltransferase: A3L10_07910.
6. Orotidine 5'-phosphate => UMP. Orotidine 5'-phosphate <=> UMP + CO2 (R00965, EC 4.1.1.23). Catalysed by orotidine-5'-phosphate decarboxylase: A3L10_06330.

## Reaction sequence 6 (genes listed for only part of it)
1. Cob(II)yrinate a,c diamide => Adenosyl cobyrinate a,c diamide. 2 ATP + 2 Cob(II)yrinate a,c diamide + [Reduced NADPH---hemoprotein reductase] <=> 2 Triphosphate + 2 Adenosyl cobyrinate a,c diamide + [Oxidized NADPH---hemoprotein reductase] (R12184, EC 2.5.1.17). Catalysed by cob(I)alamin adenosyltransferase: A3L10_02670; cob(I)alamin adenosyltransferase: A3L10_08005.
2. Adenosyl cobyrinate a,c diamide => Adenosyl cobyrinate hexaamide. Adenosyl cobyrinate a,c diamide + 4 L-Glutamine + 4 ATP + 4 H2O <=> Adenosyl cobyrinate hexaamide + 4 L-Glutamate + 4 Orthophosphate + 4 ADP (R05225, EC 6.3.5.10). Catalysed by adenosylcobyric acid synthase: A3L10_02390.
3. Adenosyl cobyrinate hexaamide => Adenosyl cobinamide. ATP + Adenosyl cobyrinate hexaamide + (R)-1-Aminopropan-2-ol <=> ADP + Orthophosphate + Adenosyl cobinamide (R07302, EC 6.3.1.10). Catalysed by adenosylcobinamide-phosphate synthase: A3L10_02430.
4. Adenosyl cobinamide => Adenosyl cobinamide phosphate. Reaction R05221 or R06558. No gene is listed for this step.
- Alternative to steps 3-4: Adenosyl cobyrinate hexaamide => Adenosyl cobinamide phosphate. Adenosyl cobyrinate hexaamide + D-1-Aminopropan-2-ol O-phosphate + ATP <=> Adenosyl cobinamide phosphate + ADP + Orthophosphate (R06529, EC 6.3.1.10). Catalysed by adenosylcobinamide-phosphate synthase: A3L10_02430.
5. Adenosyl cobinamide phosphate => Adenosine-GDP-cobinamide. Reaction R05222. No gene is listed for this step.
6. New starting compound: Dimethylbenzimidazole => N1-(5-Phospho-alpha-D-ribosyl)-5,6-dimethylbenzimidazole. Reaction R04148. No gene is listed for this step.
7. N1-(5-Phospho-alpha-D-ribosyl)-5,6-dimethylbenzimidazole => alpha-Ribazole. Reaction R04594. No gene is listed for this step.
8. Adenosine-GDP-cobinamide + alpha-Ribazole => Cobamide coenzyme. Cobamide coenzyme + GMP <=> Adenosine-GDP-cobinamide + alpha-Ribazole (R05223, EC 2.7.8.26). Catalysed by adenosylcobinamide-GDP ribazoletransferase: A3L10_02405.

## Reaction sequence 7 (genes listed for only part of it)
1. L-Aspartate => Iminoaspartate. L-Aspartate + Oxygen <=> Iminoaspartate + Hydrogen peroxide (R00481, EC 1.4.3.16). Catalysed by L-aspartate oxidase: A3L10_09770.
2. Iminoaspartate => Quinolinate. Quinolinate + 2 H2O + Orthophosphate <=> Iminoaspartate + Glycerone phosphate (R04292, EC 2.5.1.72). Catalysed by quinolinate synthase: A3L10_09775.
3. Quinolinate => Nicotinate D-ribonucleotide. Nicotinate D-ribonucleotide + Diphosphate + CO2 <=> Quinolinate + 5-Phospho-alpha-D-ribose 1-diphosphate (R03348, EC 2.4.2.19). Catalysed by nicotinate-nucleotide pyrophosphorylase (carboxylating): A3L10_09780.
4. Nicotinate D-ribonucleotide => Deamino-NAD+. Reaction R03005. No gene is listed for this step.
5. Deamino-NAD+ => NAD+. ATP + Deamino-NAD+ + Ammonia <=> AMP + Diphosphate + NAD+ (R00189, EC 6.3.1.5). Catalysed by NAD+ synthase: A3L10_09265.

## Further reactions
- L-Glutamate => L-Glutamyl-tRNA(Glu). tRNA(Glu) + L-Glutamate + ATP <=> L-Glutamyl-tRNA(Glu) + Diphosphate + AMP (R05578, EC 6.1.1.17). Catalysed by glutamyl-tRNA synthetase: gltX (A3L10_04405).
- 3-Ketoglutaryl-[acp] methyl ester => 3-Hydroxyglutaryl-[acp] methyl ester. 3-Ketoglutaryl-[acp] methyl ester + NADPH + H+ <=> 3-Hydroxyglutaryl-[acp] methyl ester + NADP+ (R10116, EC 1.1.1.100). Catalysed by 3-oxoacyl-[acyl-carrier protein] reductase: A3L10_02285, A3L10_03495.
- 3-Ketopimeloyl-[acp] methyl ester => 3-Hydroxypimeloyl-[acp] methyl ester. 3-Ketopimeloyl-[acp] methyl ester + NADPH + H+ <=> 3-Hydroxypimeloyl-[acp] methyl ester + NADP+ (R10120, EC 1.1.1.100). Catalysed by 3-oxoacyl-[acyl-carrier protein] reductase: A3L10_02285, A3L10_03495.
- Adenylyl-[sulfur-carrier protein] => Thiocarboxy-[sulfur-carrier protein]. [Enzyme]-S-sulfanylcysteine + Adenylyl-[sulfur-carrier protein] + Reduced acceptor <=> AMP + Thiocarboxy-[sulfur-carrier protein] + [Enzyme]-cysteine + Acceptor (R07461, EC 2.8.1.4). Catalysed by tRNA uracil 4-sulfurtransferase: A3L10_00750, A3L10_00770.
- 4-Amino-5-hydroxymethyl-2-methylpyrimidine diphosphate + 2-(2-Carboxy-4-methylthiazol-5-yl)ethyl phosphate => Thiamin monophosphate. 4-Amino-5-hydroxymethyl-2-methylpyrimidine diphosphate + 2-(2-Carboxy-4-methylthiazol-5-yl)ethyl phosphate <=> Thiamin monophosphate + Diphosphate + CO2 (R10712, EC 2.5.1.3). Catalysed by thiamine-phosphate pyrophosphorylase: A3L10_02800.
- Thiamin monophosphate => Thiamin diphosphate. ATP + Thiamin monophosphate <=> ADP + Thiamin diphosphate (R00617, EC 2.7.4.16). Catalysed by thiamine-monophosphate kinase: A3L10_03790.
- 4-Hydroxy-3-polyprenylbenzoate => 2-Polyprenylphenol. 2-Polyprenylphenol + CO2 <=> 4-Hydroxy-3-polyprenylbenzoate (R04985, EC 4.1.1.98). Catalysed by flavin prenyltransferase: A3L10_02515.
- D-Mannose 1-phosphate => GDP-mannose. GTP + D-Mannose 1-phosphate <=> Diphosphate + GDP-mannose (R00885, EC 2.7.7.13). Catalysed by mannose-1-phosphate guanylyltransferase: A3L10_02530, A3L10_04420.
- 6-(Hydroxymethyl)-7,8-dihydropterin => Dihydropteroate. 6-(Hydroxymethyl)-7,8-dihydropterin + 4-Aminobenzoate <=> Dihydropteroate + H2O (R03066, EC 2.5.1.15). Catalysed by dihydropteroate synthase: A3L10_03950.
- 6-Hydroxymethyl-7,8-dihydropterin diphosphate => Dihydropteroate. 6-Hydroxymethyl-7,8-dihydropterin diphosphate + 4-Aminobenzoate <=> Diphosphate + Dihydropteroate (R03067, EC 2.5.1.15). Catalysed by dihydropteroate synthase: A3L10_03950.
- D-Glucose 1-phosphate => UDP-glucose. UTP + D-Glucose 1-phosphate <=> Diphosphate + UDP-glucose (R00289, EC 2.7.7.9). Catalysed by UTP--glucose-1-phosphate uridylyltransferase: A3L10_08860.
- UDP-glucose => UDP-glucuronate. UDP-glucose + H2O + 2 NAD+ <=> UDP-glucuronate + 2 NADH + 2 H+ (R00286, EC 1.1.1.22). Catalysed by UDPglucose 6-dehydrogenase: A3L10_08865.
- L-Tyrosine => Tyramine. L-Tyrosine <=> Tyramine + CO2 (R00736, EC 4.1.1.25). Catalysed by tyrosine decarboxylase / aspartate 1-decarboxylase: A3L10_08935.
- L-Aspartate => beta-Alanine. L-Aspartate <=> beta-Alanine + CO2 (R00489, EC 4.1.1.11). Catalysed by tyrosine decarboxylase / aspartate 1-decarboxylase: A3L10_08935.
- Dephospho-CoA => CoA. ATP + Dephospho-CoA <=> ADP + CoA (R00130, EC 2.7.1.24). Catalysed by dephospho-CoA kinase: A3L10_07345.
- Tetrahydrofolate => 5,10-Methylenetetrahydrofolate. 5,10-Methylenetetrahydrofolate + Glycine + H2O <=> Tetrahydrofolate + L-Serine (R00945, EC 2.1.2.1). Catalysed by glycine hydroxymethyltransferase: A3L10_01770.
- 7,8-Dihydroneopterin 3'-triphosphate => 6-Pyruvoyltetrahydropterin. 7,8-Dihydroneopterin 3'-triphosphate <=> 6-Pyruvoyltetrahydropterin + Triphosphate (R04286, EC 4.2.3.12). Catalysed by 6-pyruvoyltetrahydropterin/6-carboxytetrahydropterin synthase: A3L10_01275.
- 4-Methyl-5-(2-phosphooxyethyl)thiazole + 4-Amino-5-hydroxymethyl-2-methylpyrimidine diphosphate => Thiamin monophosphate. 4-Amino-5-hydroxymethyl-2-methylpyrimidine diphosphate + 4-Methyl-5-(2-phosphooxyethyl)thiazole <=> Diphosphate + Thiamin monophosphate (R03223, EC 2.5.1.3). Catalysed by thiamine-phosphate pyrophosphorylase: A3L10_02800.
- NAD+ => NADP+. ATP + NAD+ <=> ADP + NADP+ (R00104, EC 2.7.1.23). Catalysed by NAD+ kinase: ppnK (A3L10_08465).
- 6-Hydroxymethyl-7,8-dihydropterin diphosphate => N-[(7,8-Dihydropterin-6-yl)methyl]-4-(beta-D-ribofuranosyl)aniline 5'-phosphate. 6-Hydroxymethyl-7,8-dihydropterin diphosphate + 4-(beta-D-Ribofuranosyl)aniline 5'-phosphate <=> N-[(7,8-Dihydropterin-6-yl)methyl]-4-(beta-D-ribofuranosyl)aniline 5'-phosphate + Diphosphate (R10339, EC 2.5.1.105). Catalysed by 7,8-dihydropterin-6-yl-methyl-4-(beta-D-ribofuranosyl)aminobenzene 5'-phosphate synthase: A3L10_01340, A3L10_02495, A3L10_04095.
- 5-(2-Hydroxyethyl)-4-methylthiazole => 4-Methyl-5-(2-phosphooxyethyl)thiazole. ATP + 5-(2-Hydroxyethyl)-4-methylthiazole <=> ADP + 4-Methyl-5-(2-phosphooxyethyl)thiazole (R04448, EC 2.7.1.50). Catalysed by hydroxyethylthiazole kinase: A3L10_02805.
- L-Methionine => S-Adenosyl-L-methionine. Orthophosphate + Diphosphate + S-Adenosyl-L-methionine <=> ATP + L-Methionine + H2O (R00177, EC 2.5.1.6). Catalysed by S-adenosylmethionine synthetase: A3L10_03050.
- Nicotinamide => Nicotinate. Nicotinamide + H2O <=> Nicotinate + Ammonia (R01268, EC 3.5.1.19). Catalysed by nicotinamidase/pyrazinamidase: A3L10_05850.
- Nicotinate => Nicotinate D-ribonucleotide. Nicotinate D-ribonucleotide + Diphosphate + ADP + Orthophosphate <=> Nicotinate + 5-Phospho-alpha-D-ribose 1-diphosphate + ATP + H2O + H+ (R01724, EC 6.3.4.21). Catalysed by nicotinate phosphoribosyltransferase: A3L10_06945.
- Cob(I)alamin => Cobamide coenzyme. ATP + Cob(I)alamin <=> Triphosphate + Cobamide coenzyme (R01492, EC 2.5.1.17). Catalysed by cob(I)alamin adenosyltransferase: A3L10_02670; cob(I)alamin adenosyltransferase: A3L10_08005.
- Octanoic acid => [Lipoyl-carrier protein E2]-N6-octanoyl-L-lysine. ATP + Octanoic acid + Lipoyl-carrier protein E2 <=> [Lipoyl-carrier protein E2]-N6-octanoyl-L-lysine + AMP + Diphosphate (R12429, EC 6.3.1.20). Catalysed by lipoate---protein ligase: A3L10_03315, A3L10_08050, A3L10_09340.

Name of this pathway: Biosynthesis of cofactors - Thermococcus radiotolerans
KEGG pathway trl01240
Class: Pathway map

## Modules complete in this genome
- Adenine ribonucleotide biosynthesis, IMP => ADP,ATP (M00049)
- Pyrimidine ribonucleotide biosynthesis, UMP => UDP/UTP,CDP/CTP (M00052)
- Molybdenum cofactor biosynthesis, GTP => molybdenum cofactor (M00880)
- Coenzyme A biosynthesis, archaea, 2-oxoisovalerate => 4-phosphopantoate => CoA (M00914)
